alpha-Linolenic acid metabolism in Clostridium sp. BNL1100
Subsystem of Path2Models BMID000000140403, a genome-scale metabolic model of Clostridium sp. BNL1100. It holds 4 reactions and 2 genes.
The model assigns no subsystems; reactions are grouped by the KEGG pathway of their KEGG reaction, so a group may be only a fragment of its pathway. Arrows are two-way because the pipeline did not curate directions.

1. R07898, EC 1.1.1.211, 1.1.1.35
   H(+) + NADH(2-) + OPC4-3-ketoacyl-CoA <-> OPC4-3-hydroxyacyl-CoA + NAD(+)  (intracellular)
   Genes: MetaCyc_GJVM_880_MONOMER

2. R07890, EC 1.1.1.211, 1.1.1.35
   H(+) + NADH(2-) + OPC8-3-ketoacyl-CoA <-> OPC8-3-hydroxyacyl-CoA + NAD(+)  (intracellular)
   Genes: MetaCyc_GJVM_880_MONOMER

3. R07894, EC 1.1.1.211, 1.1.1.35
   H(+) + NADH(2-) + OPC6-3-ketoacyl-CoA <-> OPC6-3-hydroxyacyl-CoA + NAD(+)  (intracellular)
   Genes: MetaCyc_GJVM_880_MONOMER

4. R07902, EC 3.1.2.20, 3.2.1.-
   H2O + jasmonoyl-CoA <-> H(+) + CoA + (+)-7-iso-jasmonate  (intracellular)
   Genes: MetaCyc_GJVM_2204_MONOMER

Genes: MetaCyc_GJVM_880_MONOMER, MetaCyc_GJVM_2204_MONOMER